One subsystem of Nitrobacter_winogradskyi_Nb-255_SEED_model (yw595/SEED), a genome-scale metabolic model of Nitrobacter winogradskyi: 7 reactions and 6 genes.

reaction | equation | compartment | EC | gene rule | PMID
L-aspartate oxidase | O2 + L-Aspartate => H2O2 + H+ + Iminoaspartate | cytosol | 1.4.3.16 | peg.2325 | -
quinolinate synthase | Glycerone-phosphate + Iminoaspartate => 2 H2O + Phosphate + H+ + Quinolinate | cytosol | 2.5.1.72 | peg.2324 | -
Nicotinate-nucleotide:pyrophosphate phosphoribosyltransferase | 2 H+ + PRPP + Quinolinate => CO2 + PPi + Nicotinate ribonucleotide | cytosol | 2.4.2.19 | peg.2326 | -
ATP:nicotinamide-nucleotide adenylyltransferase | ATP + Nicotinate ribonucleotide <=> PPi + Deamido-NAD | cytosol | 2.7.7.18 | peg.137 | -
Deamino-NAD+:ammonia ligase (AMP-forming) | ATP + NH3 + Deamido-NAD => NAD + PPi + AMP | cytosol | 6.3.1.5, 6.3.5.1 | peg.1987 | -
Deamido-NAD+:L-glutamine amido-ligase (AMP-forming) | H2O + ATP + L-Glutamine + Deamido-NAD => NAD + PPi + AMP + L-Glutamate | cytosol | 6.3.5.1 | peg.1987 | -
ATP:NAD+ 2'-phosphotransferase | ATP + NAD <=> NADP + ADP | cytosol | 2.7.1.23 | peg.2204 | -

Genes: peg.2324, peg.2326, peg.1987, peg.2325, peg.2204, peg.137

Subsystem: NAD and NADP cofactor biosynthesis global